Lysine biosynthesis in an organism or community that the file does not name
Subsystem of miCZ_H (jdtibochab/sensitivityAnalysis), a genome-scale metabolic model of an organism or community that the file does not name. It holds 13 reactions and 10 genes.

1. dihydrodipicolinate synthase (DHDPS), EC 4.2.1.52
   L-Aspartate 4-semialdehyde + Pyruvate → 2,3-Dihydrodipicolinate + H+ + 2 H2O  (cytoplasm)
   Genes: maker_Scaffold_672-snap-gene-0.12

2. dihydrodipicolinate reductase (DHPR), EC 1.3.1.26
   2,3-Dihydrodipicolinate + H+ + NADPH → NADP+ + 2,3,4,5-Tetrahydrodipicolinate  (cytoplasm)
   Genes: maker_Scaffold_3-augustus-gene-0.186

3. LL-diaminopimelate aminotransferase (DAPAT), EC 2.6.1.83
   L-Glutamate + H+ + H2O + 2,3,4,5-Tetrahydrodipicolinate ⇌ LL-2,6-Diaminoheptanedioate + 2-Oxoglutarate  (cytoplasm)
   Genes: maker_Scaffold_2104-augustus-gene-0.15

4. diaminopimelate epimerase (DAPEP), EC 5.1.1.7
   LL-2,6-Diaminoheptanedioate ⇌ meso-2,6-Diaminoheptanedioate  (cytoplasm)
   Genes: maker_Scaffold_1307-augustus-gene-0.9

5. diaminopimelate decarboxylase (DAPDC), EC 4.1.1.20
   meso-2,6-Diaminoheptanedioate + H+ → CO2 + L-Lysine  (cytoplasm)
   Genes: augustus_masked_Scaffold_522-abinit-gene-0.1
   Note: Enzyme found in Chlorella vulgaris

6. N6-(L-1,3-Dicarboxypropyl)-L-lysine:NAD+ oxidoreductase (L-lysine-forming) (dlnoCv), EC 1.5.1.7
   H2O + NAD+ + sacchar ⇌ 2-Oxoglutarate + H+ + L-Lysine + NADH  (cytoplasm)
   Genes: maker_Scaffold_214-augustus-gene-0.276
   Note: Subcellular localization prediction methods determined that the reaction most likely takes place in the cytoplasm. High gene homology with C. variabilis was determined. Reaction from C. reinhardtii.

7. L-2-aminoadipate:2-oxoglutarate aminotransferase (aoaCv), EC 1.1.1.87, 1.1.1.286
   L-Glutamate + 2oxad ⇌ 2-Oxoglutarate + 2amad-L  (cytoplasm)
   Genes: (maker_Scaffold_1015-augustus-gene-0.42) or (maker_Scaffold_417-snap-gene-0.74)
   Note: Enzyme found in Chlorella vulgaris

8. lysine---tRNA ligase (LYSTL), EC 6.1.1.6
   ATP + L-Lysine + tRNA(Lys) → AMP + H+ + L-Lysine-tRNA (Lys) + Diphosphate  (mitochondria)
   Note: Reaction localization in Mitochondria for Chlorella vulgaris, enzyme studied in Chlorella

9. N6-(L-1,3-Dicarboxypropyl)-L-lysine:NADP+ oxidoreductase (dlnpoCv), EC 1.5.1.10
   L-Glutamate + H+ + NADPH + 2am6sa ⇌ H2O + NADP+ + sacchar  (cytoplasm)
   Genes: maker_Scaffold_214-augustus-gene-0.276
   Note: Subcellular localization prediction methods determined that the reaction most likely takes place in the cytoplasm. High gene homology with C. variabilis was determined. Reaction from C. reinhardtii.

10. homocitrate synthase (hcsCv), EC 2.3.3.14
   Acetyl-CoA + H2O + 2-Oxoglutarate → CoA + H+ + hmcit-L  (mitochondria)
   Note: Pathway reported for green algae

11. (R)-2-hydroxybutane-1,2,4-tricarboxylate hydro-lyase (2hblCv), EC 4.2.1.114
   hmcit-L ⇌ H2O + hcaco  (mitochondria)
   Genes: maker_Scaffold_571-snap-gene-0.88
   Note: Pathway reported for green algae

12. Homoisocitrate hydro-lyase (hihlCv), EC 4.2.1.36, 4.2.1.114
   H2O + hcaco ⇌ hisocit  (mitochondria)
   Genes: maker_Scaffold_571-snap-gene-0.88
   Note: Pathway reported for green algae

13. homoisocitrate:NAD+ oxidoreductase (decarboxylating) (hiordCv), EC 1.1.1.87, 1.1.1.286
   NAD+ + hisocit → CO2 + NADH + 2oxad  (mitochondria)
   Genes: maker_Scaffold_395-augustus-gene-0.52
   Note: Pathway reported for green algae